Cardiolipin Biosynthesis CL(18:0/22:5(4Z,7Z,10Z,13Z,16Z)/16:1(9Z)/14:0) (SMP0651223)

Organism: Rattus norvegicus
Category: Metabolite Pathway / Metabolic
Propagated by homology from SMP0213343

Description:
Cardiolipin (CL) is an important component of the inner mitochondrial membrane where it constitutes about 20% of the total lipid composition. It is essential for the optimal function of numerous enzymes that are involved in mitochondrial energy metabolism (Wikipedia). Cardiolipin biosynthesis occurs mainly in the mitochondria, but there also exists an alternative synthesis route for CDP-diacylglycerol that takes place in the endoplasmic reticulum. This second route may supplement this pathway. All membrane-localized enzymes are coloured dark green in the image. First, dihydroxyacetone phosphate (or glycerone phosphate) from glycolysis is used by the cytosolic enzyme glycerol-3-phosphate dehydrogenase [NAD(+)] to synthesize sn-glycerol 3-phosphate. Second, the mitochondrial outer membrane enzyme glycerol-3-phosphate acyltransferase esterifies an acyl-group to the sn-1 position of sn-glycerol 3-phosphate to form 1-acyl-sn-glycerol 3-phosphate (lysophosphatidic acid or LPA). Third, the enzyme 1-acyl-sn-glycerol-3-phosphate acyltransferase converts LPA into phosphatidic acid (PA or 1,2-diacyl-sn-glycerol 3-phosphate) by esterifying an acyl-group to the sn-2 position of the glycerol backbone. PA is then transferred to the inner mitochondrial membrane to continue cardiolipin synthesis. Fourth, magnesium-dependent phosphatidate cytidylyltransferase catalyzes the conversion of PA into CDP-diacylglycerol. Fifth, CDP-diacylglycerol--glycerol-3-phosphate 3-phosphatidyltransferase synthesizes phosphatidylglycerophosphate (PGP). Sixth, phosphatidylglycerophosphatase and protein-tyrosine phosphatase dephosphorylates PGP to form phosphatidylglycerol (PG). Last, cardiolipin synthase catalyzes the synthesis of cardiolipin by transferring a phosphatidyl group from a second CDP-diacylglycerol to PG. It requires a divalent metal cation cofactor.

References:
PMID 15057822, PMID 22673903, PMID 15489334, PMID 15632090